Valine, leucine, and isoleucine metabolism in Streptococcus agalactiae CCUG 37741
Subsystem of AGORA2 Streptococcus agalactiae CCUG 37741, a genome-scale metabolic model of Streptococcus agalactiae CCUG 37741, version 2.01. It holds 12 reactions and 6 genes.

reaction | equation | compartment | EC | gene rule | PMID
acetolactate synthase | H+ + 2 Pyruvate => (S)-2-Acetolactate + CO2 | cytosol | 2.2.1.6 | WP_000140347.1 | -
pyruvatethiamin diphosphate acetaldehydetransferase | H+ + Pyruvate + Thiamine diphosphate => CO2 + Hydroxy ethyl Thiamin diphosphate | cytosol | 2.2.1.6 | SAG0064_RS111125 or WP_000140347.1 | -
3 hydroxyisobutyrate dehydrogenase | 3-hydroxy-2-methylpropanoate + NAD+ => 2-methyl-3-oxopropanoate + H+ + NADH | cytosol | 1.1.1.31 | SAG0064_RS113790 | -
Isoleucine Transaminase | 2-Oxoglutarate + L-isoleucine <=> 3-methyl-2-oxopentanoate + L-glutamate | cytosol | 2.6.1.42 | 1154813.3.737_18.peg | -
2-oxoisovalerate dehydrogenase (acylating; 3-methyl-2-oxopentanoate) | 3-methyl-2-oxopentanoate + CoA + NAD+ => 2-methylbutanoyl-CoA(4-) + CO2 + NADH | cytosol | 1.2.1.25 | - | -
Leucine Transaminase | 2-Oxoglutarate + L-leucine <=> 4-methyl-2-oxopentanoate + L-glutamate | cytosol | 2.6.1.42, 2.6.1.6, 2.6.1.67 | 1154813.3.737_18.peg | -
2-oxoisovalerate dehydrogenase (acylating; 4-methyl-2-oxopentaoate) | 4-methyl-2-oxopentanoate + CoA + NAD+ <=> CO2 + Isovaleryl-CoA + NADH | cytosol | 1.2.1.25 | - | -
Valine Transaminase | 2-Oxoglutarate + L-valine <=> 3-methyl-2-oxobutanoate + L-glutamate | cytosol | 2.6.1.42, 2.6.1.6 | 1154813.3.737_18.peg | -
ketol-acid reductoisomerase (2-Acetolactate) | (S)-2-Aceto-2-hydroxybutanoate + H+ + NADPH <=> (R)-2,3-Dihydroxy-3-methylpentanoate + NADP+ | cytosol | 1.1.1.86 | - | -
Dihydroxy-acid dehydratase (2,3-dihydroxy-3-methylpentanoate) | (R)-2,3-Dihydroxy-3-methylpentanoate => 3-methyl-2-oxopentanoate + H2O | cytosol | 4.2.1.9 | - | -
2-Methylacetyl-CoA thiolase | 2-methylacetoacetyl-CoA(4-) + CoA => Acetyl-CoA + Propanoyl-CoA | cytosol | 2.3.1.16 | SAG0064_RS119860 | -
(2R,3S)-2-methylmalyl-CoA hydro-lyase (2-methylfumaryl-CoA-forming) | L-erythro-3-Methylmalyl-CoA <=> H2O + H+ + Mesaconyl-CoA | cytosol | - | WP_000667365.1 | -